One subsystem of Gut microbiome atlas model msp_0277, a genome-scale metabolic model of [Eubacterium] sp. CAG:251 / [Clostridium] sp. A254.MGS-251 (metagenomic species pangenome msp_0277): 16 reactions.
The model file names no subsystems; reactions are grouped by the subsystem or pathway that their identifiers have in BiGG, VMH, KEGG or MetaCyc, so a group may be only a fragment of its pathway.

1. NAD+ phosphohydrolase, EC 3.6.1.22, 3.6.1.9
   H2O + NAD → AMP + Nicotinamide ribonucleotide  (cytosol)

2. ATP:nicotinamide-nucleotide adenylyltransferase, EC 2.7.7.1, 2.7.7.18
   ATP + Nicotinamide ribonucleotide ⇌ NAD + PPi  (cytosol)

3. Nicotinamide-D-ribonucleotide amidohydrolase, EC 3.5.1.42
   H2O + Nicotinamide ribonucleotide → NH3 + Nicotinate ribonucleotide  (cytosol)

4. ATP:nicotinamide-nucleotide adenylyltransferase, EC 2.7.7.1, 2.7.7.18
   ATP + Nicotinate ribonucleotide ⇌ PPi + Deamido-NAD  (cytosol)

5. Deamido-NAD+:L-glutamine amido-ligase (AMP-forming), EC 6.3.5.1
   H2O + ATP + L-Glutamine + Deamido-NAD → NAD + PPi + AMP + L-Glutamate  (cytosol)

6. Deamino-NAD+ nucleotidohydrolase, EC 3.6.1.9, 3.6.1.22
   H2O + Deamido-NAD → AMP + Nicotinate ribonucleotide  (cytosol)

7. Nicotinate D-ribonucleotide phosphohydrolase, EC 3.1.3.5
   H2O + Nicotinate ribonucleotide → Phosphate + H+ + Nicotinate D-ribonucleoside  (cytosol)

8. Nicotinate D-ribonucleoside:orthophosphate ribosyltransferase, EC 2.4.2.1
   Phosphate + Nicotinate D-ribonucleoside ⇌ Niacin + Ribose 1-phosphate  (cytosol)

9. N-Ribosylnicotinamide:orthophosphate ribosyltransferase, EC 2.4.2.1
   Phosphate + N-Ribosylnicotinamide ⇌ Nicotinamide + Ribose 1-phosphate  (cytosol)

10. Nicotinamide amidohydrolase, EC 3.5.1.19
   H2O + Nicotinamide → NH3 + Niacin  (cytosol)

11. Nicotinate-nucleotide:pyrophosphate phosphoribosyltransferase, EC 2.4.2.19
   CO2 + PPi + Nicotinate ribonucleotide ⇌ 2 H+ + PRPP + Quinolinate  (cytosol)

12. Nicotinamide ribonucleotide phosphohydrolase, EC 3.1.3.5
   H2O + Nicotinamide ribonucleotide → Phosphate + H+ + N-Ribosylnicotinamide  (cytosol)

13. ATP:NAD+ 2'-phosphotransferase, EC 2.7.1.23
   ATP + NAD → NADP + ADP  (cytosol)

14. L-aspartate oxidase, EC 1.4.3.16
   O2 + L-Aspartate → H2O2 + H+ + Iminoaspartate  (cytosol)

15. quinolinate synthase, EC 2.5.1.72
   Glycerone-phosphate + Iminoaspartate → 2 H2O + Phosphate + H+ + Quinolinate  (cytosol)

16. 2,3-Dimethylmalate hydro-lyase, EC 4.2.1.85
   2,3-Dimethylmalate ⇌ H2O + Dimethylmaleic acid  (cytosol)

Subsystem: Nicotinate and nicotinamide metabolism